Alternate Carbon Metabolism in Diaphorobacter nitroreducens
Subsystem of KBase model GCF_002214645.1, a genome-scale metabolic model of Diaphorobacter nitroreducens. It holds 4 reactions and 4 genes.
The model file names no subsystems; reactions are grouped by the subsystem or pathway that their identifiers have in BiGG, VMH, KEGG or MetaCyc, so a group may be only a fragment of its pathway.

1. Tricarballylate oxidase (rxn12500_c0)
   Ubiquinone-8 + tricarballylate <=> cis-Aconitate + Ubiquinol-8  (cytosol)
   Genes: tcuB [BA022_RS15640] and tcuA [BA022_RS15645]

2. Glycolate oxidase (rxn08655_c0)
   Glycolate + Ubiquinone-8 <=> Glyoxalate + Ubiquinol-8  (cytosol)
   Genes: glcF [BA022_RS14335] and glcE [BA022_RS14345]

3. Glycolate oxidase (rxn08656_c0)
   Glycolate + Menaquinone 8 => Glyoxalate + Menaquinol 8  (cytosol)
   Genes: glcF [BA022_RS14335] and glcE [BA022_RS14345]

4. Glycolate oxidase (rxn08657_c0)
   Glycolate + 2-Demethylmenaquinone 8 => Glyoxalate + 2-Demethylmenaquinol 8  (cytosol)
   Genes: glcF [BA022_RS14335] and glcE [BA022_RS14345]